Fatty acid biosynthesis in Prevotella denticola
Subsystem of 28129.60 (emmamglass/PATHGENN), a genome-scale metabolic model of Prevotella denticola. It holds 41 reactions and 21 genes.
The model file names no subsystems; reactions are grouped by the subsystem or pathway that their identifiers have in BiGG, VMH, KEGG or MetaCyc, so a group may be only a fragment of its pathway.
The model names genes by KEGG entries, such as pdn:HMPREF9137_0351. These are probably homologs, not this organism's own genes.

1. Acyl-Coenzyme A Ligase, EC 6.2.1.3
   Palmitate + ATP + CoA → Palmitoyl-CoA + PPi + AMP + H+  (cytosol)
   Genes: pdn:HMPREF9137_0351 or bgm:CAL15_20670 or poc:NCTC13071_01094 or cdy:F3K33_18190 or ipo:Ilyop_2170 or pdn:HMPREF9137_1307 or pdn:HMPREF9137_1306

2. C-acyltransferase(decarboxylating, oxoacyl- and enoyl-reducing), EC 1.3.1.9, 2.3.1.86
   NAD + Myristoyl-ACP ⇌ (2E)-Tetradecenoyl-[acp] + NADH + 2 H+  (cytosol)
   Genes: pdn:HMPREF9137_0362

3. C-acyltransferase(decarboxylating, oxoacyl- and enoyl-reducing and, EC 1.3.1.10, 2.3.1.85
   NADP + Myristoyl-ACP ⇌ NADPH + 2 H+ + (2E)-Tetradecenoyl-[acp]  (cytosol)
   Genes: pdn:HMPREF9137_0362

4. Fatty-Acid Synthase, EC 2.3.1.85, 2.3.1.86, 4.2.1.59
   HMA ⇌ H2O + (2E)-Tetradecenoyl-[acp]  (cytosol)
   Genes: pdn:HMPREF9137_0004 or cgn:OK18_06145 or pje:CRM71_11810

5. Fatty-Acid Synthase, EC 2.3.1.85, 2.3.1.86, 4.2.1.58
   (R)-3-Hydroxyoctanoyl-[acyl-carrier protein] ⇌ H2O + (2E)-Octenoyl-[acp]  (cytosol)
   Genes: pdn:HMPREF9137_0004 or cgn:OK18_06145 or pje:CRM71_11810

6. Enoyl-[Acyl-Carrier-Protein] Reductase (Nadph) (N-C8:0), EC 1.3.1.10, 1.3.1.39, 2.3.1.85
   (2E)-Octenoyl-[acp] + NADPH + H+ ⇌ NADP + Octanoyl-ACP  (cytosol)
   Genes: pdn:HMPREF9137_0362

7. 3-oxo-decanoyl-[acyl-carrier protein] synthase, EC 2.3.1.179, 2.3.1.180, 2.3.1.41
   Octanoyl-ACP + Malonyl-acyl-carrierprotein- ⇌ 3-oxodecanoyl-acp + CO2 + ACP  (cytosol)
   Genes: pdn:HMPREF9137_2066 or aok:A3BBH6_12050 or pdn:HMPREF9137_2064 or pdn:HMPREF9137_0496 or pdn:HMPREF9137_2056

8. (3R)-3-Hydroxydecanoyl-[acyl-carrier-protein]:NADP+ oxidoreductase, EC 1.1.1.100, 2.3.1.85, 2.3.1.86
   NADP + (R)-3-Hydroxydecanoyl-[acyl-carrier protein] ⇌ NADPH + H+ + 3-oxodecanoyl-acp  (cytosol)
   Genes: bfg:BF638R_1554 or pdn:HMPREF9137_2055 or pdn:HMPREF9137_0173

9. 3-oxo-hexanoyl-[acyl-carrier protein] synthase, EC 2.3.1.179, 2.3.1.180, 2.3.1.41
   Butyryl-ACP + Malonyl-acyl-carrierprotein- ⇌ 3-Oxohexanoyl-[acp] + CO2 + ACP  (cytosol)
   Genes: pdn:HMPREF9137_2066 or aok:A3BBH6_12050 or pdn:HMPREF9137_2064 or pdn:HMPREF9137_0496 or pdn:HMPREF9137_2056

10. 3-Hydroxyhexanoyl-[Acyl-Carrier Protein] Reductase, EC 1.1.1.100, 2.3.1.85, 2.3.1.86
   NADP + D-3-Hydroxyhexanoyl-[acp] ⇌ NADPH + 3-Oxohexanoyl-[acp]  (cytosol)
   Genes: bfg:BF638R_1554 or pdn:HMPREF9137_2055 or pdn:HMPREF9137_0173

11. 3-oxoacyl-[acyl-carrier-protein] synthase, EC 2.3.1.179, 2.3.1.180, 2.3.1.41
   Myristoyl-ACP + Malonyl-acyl-carrierprotein- ⇌ 3-oxohexadecanoyl-acp + CO2 + ACP  (cytosol)
   Genes: pdn:HMPREF9137_2066 or aok:A3BBH6_12050 or pdn:HMPREF9137_2064 or pdn:HMPREF9137_0496 or pdn:HMPREF9137_2056

12. (3R)-3-Hydroxypalmitoyl-[acyl-carrier-protein]:NADP+ oxidoreductase, EC 1.1.1.100, 2.3.1.85, 2.3.1.86
   NADP + 2 H+ + R-3-hydroxypalmitoyl-acyl-carrierprotein- ⇌ NADPH + 3-oxohexadecanoyl-acp  (cytosol)
   Genes: bfg:BF638R_1554 or pdn:HMPREF9137_2055 or pdn:HMPREF9137_0173

13. Beta-Ketoacyl-Acp Synthetase, EC 2.3.1.179, 2.3.1.180, 2.3.1.41
   Dodecanoyl-ACP + Malonyl-acyl-carrierprotein- ⇌ 3-oxotetradecanoyl-acp + CO2 + ACP  (cytosol)
   Genes: pdn:HMPREF9137_2066 or aok:A3BBH6_12050 or pdn:HMPREF9137_2064 or pdn:HMPREF9137_0496 or pdn:HMPREF9137_2056

14. 3-Oxo-Meristoyl-[Acyl-Carrier Protein] Reductase, EC 1.1.1.100, 2.3.1.85, 2.3.1.86
   NADP + HMA ⇌ NADPH + 3-oxotetradecanoyl-acp  (cytosol)
   Genes: bfg:BF638R_1554 or pdn:HMPREF9137_2055 or pdn:HMPREF9137_0173

15. 3-oxo-octanoyl-[acyl-carrier protein] synthase, EC 2.3.1.179, 2.3.1.180, 2.3.1.41
   Hexanoyl-ACP + H+ + Malonyl-acyl-carrierprotein- ⇌ 3-oxooctanoyl-acp + CO2 + ACP  (cytosol)
   Genes: pdn:HMPREF9137_2066 or aok:A3BBH6_12050 or pdn:HMPREF9137_2064 or pdn:HMPREF9137_0496 or pdn:HMPREF9137_2056

16. (3R)-3-Hydroxyoctanoyl-[acyl-carrier-protein]:NADP+ oxidoreductase, EC 1.1.1.100, 2.3.1.85, 2.3.1.86
   NADP + (R)-3-Hydroxyoctanoyl-[acyl-carrier protein] ⇌ NADPH + H+ + 3-oxooctanoyl-acp  (cytosol)
   Genes: bfg:BF638R_1554 or pdn:HMPREF9137_2055 or pdn:HMPREF9137_0173

17. Acetoacetyl-[Acyl-Carrier Protein] Synthase, EC 2.3.1.179, 2.3.1.180, 2.3.1.41
   Acetyl-ACP + Malonyl-acyl-carrierprotein- ⇌ Acetoacetyl-ACP + CO2 + ACP  (cytosol)
   Genes: pdn:HMPREF9137_2066 or aok:A3BBH6_12050 or pdn:HMPREF9137_2064 or pdn:HMPREF9137_0496 or pdn:HMPREF9137_2056

18. (3R)-3-Hydroxybutanoyl-[acyl-carrier protein]:NADP+ oxidoreductase, EC 1.1.1.100, 2.3.1.85, 2.3.1.86
   NADP + (R)-3-Hydroxybutanoyl-[acyl-carrier protein] ⇌ NADPH + Acetoacetyl-ACP  (cytosol)
   Genes: bfg:BF638R_1554 or pdn:HMPREF9137_2055 or pdn:HMPREF9137_0173

19. 3-oxo-dodecanoyl-[acyl-carrier protein] synthase, EC 2.3.1.179, 2.3.1.180, 2.3.1.41
   Decanoyl-ACP + Malonyl-acyl-carrierprotein- ⇌ 3-oxododecanoyl-acp + CO2 + ACP  (cytosol)
   Genes: pdn:HMPREF9137_2066 or aok:A3BBH6_12050 or pdn:HMPREF9137_2064 or pdn:HMPREF9137_0496 or pdn:HMPREF9137_2056

20. 3-Oxo-Dodecanoyl-[Acyl-Carrier Protein] Reductase, EC 1.1.1.100, 2.3.1.85, 2.3.1.86
   NADP + D-3-Hydroxydodecanoyl-[acp] ⇌ NADPH + 3-oxododecanoyl-acp  (cytosol)
   Genes: bfg:BF638R_1554 or pdn:HMPREF9137_2055 or pdn:HMPREF9137_0173

21. 3-Oxoacyl-[Acyl-Carrier-Protein] Synthase Homolog, EC 2.3.1.-, 2.3.1.179, 2.3.1.41
   hexadecanoyl-acp + H+ + Malonyl-acyl-carrierprotein- ⇌ 3-Oxostearoyl-[acp] + CO2 + ACP  (cytosol)
   Genes: pdn:HMPREF9137_2066 or aok:A3BBH6_12050 or pdn:HMPREF9137_2064 or pdn:HMPREF9137_0496 or pdn:HMPREF9137_2056

22. Fatty-Acyl-Acp Hydrolase (N-C8:0), EC 3.1.2.-, 3.1.2.14
   H2O + Octanoyl-ACP ⇌ octanoate + H+ + ACP  (cytosol)
   Genes: pdn:HMPREF9137_1435

23. Fatty-Acyl-Acp Hydrolase (N-C10:0), EC 3.1.2.-, 3.1.2.14
   H2O + Decanoyl-ACP ⇌ Decanoate + H+ + ACP  (cytosol)
   Genes: pdn:HMPREF9137_1435

24. 3.1.2.21-RXN, EC 3.1.2.14
   H2O + Dodecanoyl-ACP ⇌ ddca + H+ + ACP  (cytosol)
   Genes: pdn:HMPREF9137_1435

25. FabD, EC 2.3.1.39, 2.3.1.85, 2.3.1.86
   Malonyl-CoA + H+ + ACP ⇌ CoA + Malonyl-acyl-carrierprotein-  (cytosol)
   Genes: pdn:HMPREF9137_1911

26. Trans Oct-2-Enoyl-[Acp] Reductase, EC 1.3.1.9, 2.3.1.86
   NAD + Octanoyl-ACP ⇌ NADH + H+ + (2E)-Octenoyl-[acp]  (cytosol)
   Genes: pdn:HMPREF9137_0362

27. Fatty-Acid Synthase, EC 2.3.1.85, 2.3.1.86, 4.2.1.58
   D-3-Hydroxyhexanoyl-[acp] ⇌ H2O + (2E)-Hexenoyl-[acp]  (cytosol)
   Genes: pdn:HMPREF9137_0004 or cgn:OK18_06145 or pje:CRM71_11810

28. Enoyl-[Acyl-Carrier-Protein] Reductase (Nadph) (N-C6:0), EC 1.3.1.10, 1.3.1.39, 2.3.1.85
   (2E)-Hexenoyl-[acp] + NADPH + H+ ⇌ NADP + Hexanoyl-ACP  (cytosol)
   Genes: pdn:HMPREF9137_0362

29. Trans Hex-2-Enoyl-[Acp]-Reductase, EC 1.3.1.9, 2.3.1.86
   NAD + Hexanoyl-ACP ⇌ NADH + H+ + (2E)-Hexenoyl-[acp]  (cytosol)
   Genes: pdn:HMPREF9137_0362

30. Fatty-Acid Synthase, EC 2.3.1.85, 2.3.1.86, 4.2.1.58
   (R)-3-Hydroxydecanoyl-[acyl-carrier protein] ⇌ H2O + H+ + (2E)-Decenoyl-[acp]  (cytosol)
   Genes: pdn:HMPREF9137_0004 or cgn:OK18_06145 or pje:CRM71_11810

31. 2enoyl-acp reductase (c10:0), EC 1.3.1.9, 2.3.1.86
   NAD + Decanoyl-ACP ⇌ (2E)-Decenoyl-[acp] + NADH + 2 H+  (cytosol)
   Genes: pdn:HMPREF9137_0362

32. Enoyl-[Acyl-Carrier-Protein] Reductase (Nadph) (N-C10:0), EC 1.3.1.10, 2.3.1.85
   NADPH + 2 H+ + (2E)-Decenoyl-[acp] ⇌ NADP + Decanoyl-ACP  (cytosol)
   Genes: pdn:HMPREF9137_0362

33. Crotonoyl-[Acyl-Carrier-Protein] Hydratase, EC 4.2.1.58
   (R)-3-Hydroxybutanoyl-[acyl-carrier protein] ⇌ H2O + But-2-enoyl-[acyl-carrier protein]  (cytosol)
   Genes: pdn:HMPREF9137_0004 or cgn:OK18_06145 or pje:CRM71_11810

34. 2enoyl-acp reductase (c4:0), EC 1.3.1.9, 2.3.1.86
   NAD + Butyryl-ACP ⇌ But-2-enoyl-[acyl-carrier protein] + NADH + 2 H+  (cytosol)
   Genes: pdn:HMPREF9137_0362

35. Enoyl-[Acyl-Carrier-Protein] Reductase (Nadph) (N-C4:0), EC 1.3.1.10
   NADPH + 2 H+ + But-2-enoyl-[acyl-carrier protein] ⇌ NADP + Butyryl-ACP  (cytosol)
   Genes: pdn:HMPREF9137_0362

36. Fatty-Acid Synthase, EC 2.3.1.85, 2.3.1.86, 4.2.1.58
   D-3-Hydroxydodecanoyl-[acp] ⇌ H2O + (2E)-Dodecenoyl-[acp]  (cytosol)
   Genes: pdn:HMPREF9137_0004 or cgn:OK18_06145 or pje:CRM71_11810

37. Trans Dodec-2-Enoyl-[Acp] Reductase, EC 1.3.1.9, 2.3.1.86
   NAD + Dodecanoyl-ACP ⇌ (2E)-Dodecenoyl-[acp] + NADH + 2 H+  (cytosol)
   Genes: pdn:HMPREF9137_0362

38. Enoyl-[Acyl-Carrier-Protein] Reductase (Nadph) (N-C12:0), EC 1.3.1.10, 1.3.1.39, 2.3.1.85
   NADPH + 2 H+ + (2E)-Dodecenoyl-[acp] ⇌ NADP + Dodecanoyl-ACP  (cytosol)
   Genes: pdn:HMPREF9137_0362

39. Fatty-Acid Synthase, EC 2.3.1.85, 2.3.1.86, 4.2.1.61
   R-3-hydroxypalmitoyl-acyl-carrierprotein- + 2 H+ ⇌ H2O + (2E)-Hexadecenoyl-[acp]  (cytosol)
   Genes: pdn:HMPREF9137_0004 or cgn:OK18_06145 or pje:CRM71_11810

40. Hexadecanoyl-[Acyl-Carrier Protein:Malonyl-Coa, EC 1.3.1.10, 2.3.1.85
   (2E)-Hexadecenoyl-[acp] + NADPH + H+ ⇌ NADP + hexadecanoyl-acp  (cytosol)
   Genes: pdn:HMPREF9137_0362

41. 2enoyl-acp reductase (c16:0), EC 1.3.1.9, 2.3.1.86
   NAD + hexadecanoyl-acp ⇌ NADH + H+ + (2E)-Hexadecenoyl-[acp]  (cytosol)
   Genes: pdn:HMPREF9137_0362